Pathway: Microbial metabolism in diverse environments - Microbacterium wangruii
KEGG pathway mwn01120
Organism: Microbacterium wangruii (Prokaryotes > Bacteria > Actinomycetota > Microbacterium)
The steps and any description are KEGG's general ones. This genome's genes are matched to them by orthology.
Only part of this genome's gene assignments is listed here.
Class: Pathway map

[Pentose phosphate pathway (Pentose phosphate cycle) (module M00004, complete in this genome)]
1) beta-D-Glucose 6-phosphate <=> D-Glucono-1,5-lactone 6-phosphate. beta-D-Glucose 6-phosphate + NADP+ <=> D-Glucono-1,5-lactone 6-phosphate + NADPH + H+ (R02736, EC 1.1.1.363, 1.1.1.49). Catalysed by glucose-6-phosphate 1-dehydrogenase: zwf (QNO26_09420). Alternatively: beta-D-Glucose 6-phosphate + NAD+ <=> D-Glucono-1,5-lactone 6-phosphate + NADH + H+ (R10907, EC 1.1.1.363). Catalysed by glucose-6-phosphate 1-dehydrogenase: zwf.
2) D-Glucono-1,5-lactone 6-phosphate <=> 6-Phospho-D-gluconate. D-Glucono-1,5-lactone 6-phosphate + H2O <=> 6-Phospho-D-gluconate (R02035, EC 3.1.1.31). Catalysed by 6-phosphogluconolactonase: pgl (QNO26_09430); 6-phosphogluconolactonase: QNO26_03735.
3) 6-Phospho-D-gluconate <=> D-Ribulose 5-phosphate. 6-Phospho-D-gluconate + NADP+ <=> D-Ribulose 5-phosphate + CO2 + NADPH + H+ (R01528, EC 1.1.1.44). Catalysed by 6-phosphogluconate dehydrogenase: gndA (QNO26_05665). Alternatively: 6-Phospho-D-gluconate + NAD+ <=> D-Ribulose 5-phosphate + CO2 + NADH + H+ (R10221, EC 1.1.1.343). Catalysed by 6-phosphogluconate dehydrogenase: gndA.
4) D-Ribulose 5-phosphate <=> D-Xylulose 5-phosphate (R01529, EC 5.1.3.1). Catalysed by ribulose-phosphate 3-epimerase: rpe (QNO26_07135).
5) From the product of step 3: D-Ribulose 5-phosphate <=> D-Ribose 5-phosphate. D-Ribose 5-phosphate <=> D-Ribulose 5-phosphate (R01056, EC 5.3.1.6). Catalysed by ribose 5-phosphate isomerase B: QNO26_13055.
6) D-Ribose 5-phosphate + D-Xylulose 5-phosphate <=> Sedoheptulose 7-phosphate + D-Glyceraldehyde 3-phosphate. Sedoheptulose 7-phosphate + D-Glyceraldehyde 3-phosphate <=> D-Ribose 5-phosphate + D-Xylulose 5-phosphate (R01641, EC 2.2.1.1). Catalysed by transketolase: tkt (QNO26_09405).
7) Sedoheptulose 7-phosphate + D-Glyceraldehyde 3-phosphate <=> D-Erythrose 4-phosphate + D-Fructose 6-phosphate (R08575, EC 2.2.1.2). Catalysed by transaldolase: tal (QNO26_09410).
8) D-Erythrose 4-phosphate + D-Xylulose 5-phosphate <=> D-Fructose 6-phosphate + D-Glyceraldehyde 3-phosphate. D-Fructose 6-phosphate + D-Glyceraldehyde 3-phosphate <=> D-Erythrose 4-phosphate + D-Xylulose 5-phosphate (R01067, EC 2.2.1.1). Catalysed by transketolase: tkt.
9) D-Fructose 6-phosphate <=> alpha-D-Glucose 6-phosphate. alpha-D-Glucose 6-phosphate <=> D-Fructose 6-phosphate (R13199, EC 5.3.1.9). Catalysed by glucose-6-phosphate isomerase: pgi (QNO26_02575).
10) alpha-D-Glucose 6-phosphate <=> beta-D-Glucose 6-phosphate (R02739, EC 5.3.1.9). Catalysed by glucose-6-phosphate isomerase: pgi.

[Formaldehyde assimilation, ribulose monophosphate pathway (module M00345, complete in this genome)]
1) D-Ribulose 5-phosphate + Formaldehyde <=> D-arabino-Hex-3-ulose 6-phosphate (R05338, EC 4.1.2.43). Catalysed by 3-hexulose-6-phosphate synthase / 6-phospho-3-hexuloisomerase: QNO26_04985.
2) D-arabino-Hex-3-ulose 6-phosphate <=> D-Fructose 6-phosphate (R05339, EC 5.3.1.27). Catalysed by 3-hexulose-6-phosphate synthase / 6-phospho-3-hexuloisomerase: QNO26_04985.
3) D-Fructose 6-phosphate <=> D-Fructose 1,6-bisphosphate. Reaction R00756.
4) D-Fructose 1,6-bisphosphate <=> D-Glyceraldehyde 3-phosphate. Reaction R01068.

[Reductive pentose phosphate cycle (Calvin cycle) (module M00165, partly present)]
1) CO2 + D-Ribulose 1,5-bisphosphate <=> 3-Phospho-D-glycerate. Reaction R00024.
2) 3-Phospho-D-glycerate <=> 3-Phospho-D-glyceroyl phosphate. Reaction R01512.
3) 3-Phospho-D-glyceroyl phosphate <=> D-Glyceraldehyde 3-phosphate. D-Glyceraldehyde 3-phosphate + Orthophosphate + NAD+ <=> 3-Phospho-D-glyceroyl phosphate + NADH + H+ (R01061, EC 1.2.1.12). Catalysed by glyceraldehyde 3-phosphate dehydrogenase (phosphorylating): gap (QNO26_09455).
4) D-Glyceraldehyde 3-phosphate <=> Glycerone phosphate. Reaction R01015.
5) D-Glyceraldehyde 3-phosphate + Glycerone phosphate <=> D-Fructose 1,6-bisphosphate. Reaction R01068.
6) D-Fructose 1,6-bisphosphate <=> D-Fructose 6-phosphate. D-Fructose 1,6-bisphosphate + H2O <=> D-Fructose 6-phosphate + Orthophosphate (R00762, EC 3.1.3.11). Catalysed by fructose-1,6-bisphosphatase II: glpX (QNO26_05935).
7) D-Fructose 6-phosphate + D-Glyceraldehyde 3-phosphate <=> D-Erythrose 4-phosphate + D-Xylulose 5-phosphate. Reaction R01067 (tkt), as in step 8 of module M00004.
8) D-Erythrose 4-phosphate + Glycerone phosphate <=> Sedoheptulose 1,7-bisphosphate. Reaction R01829.
9) From the product of step 7: D-Erythrose 4-phosphate + D-Fructose 6-phosphate <=> Sedoheptulose 7-phosphate + D-Glyceraldehyde 3-phosphate. Reaction R08575 (tal), as in step 7 of module M00004.
10) From the product of step 8: Sedoheptulose 1,7-bisphosphate <=> Sedoheptulose 7-phosphate. Reaction R01845.
11) Sedoheptulose 7-phosphate + D-Glyceraldehyde 3-phosphate <=> D-Ribose 5-phosphate + D-Xylulose 5-phosphate. Reaction R01641 (tkt), as in step 6 of module M00004.
12) D-Ribose 5-phosphate <=> D-Ribulose 5-phosphate. Reaction R01056 (QNO26_13055), as in step 5 of module M00004.
13) From the product of step 11: D-Xylulose 5-phosphate <=> D-Ribulose 5-phosphate. Reaction R01529 (rpe), as in step 4 of module M00004.
14) D-Ribulose 5-phosphate <=> D-Ribulose 1,5-bisphosphate. Reaction R01523.

[Further reactions]
- Acetyl-CoA <=> Malonyl-CoA. ATP + Acetyl-CoA + HCO3- <=> ADP + Orthophosphate + Malonyl-CoA (R00742, EC 6.4.1.2). Catalysed by acetyl-CoA/propionyl-CoA/long-chain acyl-CoA carboxylase, biotin carboxylase, biotin carboxyl carrier protein: QNO26_11680.
- Propanoyl-CoA <=> (S)-Methylmalonyl-CoA. ATP + Propanoyl-CoA + HCO3- <=> ADP + Orthophosphate + (S)-Methylmalonyl-CoA (R01859, EC 6.4.1.3). Catalysed by acetyl-CoA/propionyl-CoA/long-chain acyl-CoA carboxylase, biotin carboxylase, biotin carboxyl carrier protein: QNO26_11680.
- Succinate <=> Fumarate. Quinone + Succinate <=> Hydroquinone + Fumarate (R02164, EC 1.3.5.1). Catalysed by succinate dehydrogenase flavoprotein subunit: sdhA (QNO26_11820); succinate dehydrogenase cytochrome b subunit: sdhC (QNO26_11810).
- Acetoacetyl-CoA <=> Acetyl-CoA. 2 Acetyl-CoA <=> CoA + Acetoacetyl-CoA (R00238, EC 2.3.1.16). Catalysed by acetyl-CoA acyltransferase: QNO26_13315.
- Catechol <=> 2-Hydroxymuconate semialdehyde. Catechol + Oxygen <=> 2-Hydroxymuconate semialdehyde (R00816, EC 1.13.11.2). Catalysed by catechol 2,3-dioxygenase: QNO26_09550.
- Acetaldehyde <=> Acetyl-CoA. Acetaldehyde + CoA + NAD+ <=> Acetyl-CoA + NADH + H+ (R00228, EC 1.2.1.10). Catalysed by acetaldehyde dehydrogenase / alcohol dehydrogenase: adhE (QNO26_09060).
- 4-Methylcatechol <=> 2-Hydroxy-5-methyl-cis,cis-muconic semialdehyde. 4-Methylcatechol + Oxygen <=> 2-Hydroxy-5-methyl-cis,cis-muconic semialdehyde (R05295, EC 1.13.11.2). Catalysed by catechol 2,3-dioxygenase: QNO26_09550.
- Oxaloacetate <=> (S)-Malate. (S)-Malate + NAD+ <=> Oxaloacetate + NADH + H+ (R00342, EC 1.1.1.37). Catalysed by malate dehydrogenase: QNO26_00695.
- Succinate <=> Succinyl-CoA. ATP + Succinate + CoA <=> ADP + Orthophosphate + Succinyl-CoA (R00405, EC 6.2.1.5). Catalysed by succinyl-CoA synthetase alpha subunit: sucD (QNO26_12165); succinyl-CoA synthetase beta subunit: sucC (QNO26_12170).
- Oxaloacetate + Acetyl-CoA <=> Citrate. Citrate + CoA <=> Acetyl-CoA + H2O + Oxaloacetate (R00351, EC 2.3.3.5). Catalysed by 2-methylcitrate synthase: QNO26_01380.
- 2-Oxoglutarate <=> L-Glutamate. L-Glutamate + NADP+ + H2O <=> 2-Oxoglutarate + Ammonia + NADPH + H+ (R00248, EC 1.4.1.13, 1.4.1.4). Catalysed by glutamate dehydrogenase (NADP+): gdhA (QNO26_05710); glutamate synthase (NADPH) large chain: gltB (QNO26_07080).
- 5-Aminopentanoate <=> 5-Oxopentanoate. 5-Aminopentanoate + 2-Oxoglutarate <=> 5-Oxopentanoate + L-Glutamate (R02274, EC 2.6.1.48). Catalysed by 4-aminobutyrate aminotransferase / (S)-3-amino-2-methylpropionate transaminase / 5-aminovalerate transaminase: gabT (QNO26_03235).
- Glycine <=> L-Serine. 5,10-Methylenetetrahydrofolate + Glycine + H2O <=> Tetrahydrofolate + L-Serine (R00945, EC 2.1.2.1). Catalysed by glycine hydroxymethyltransferase: glyA (QNO26_12040).
- 2-Phospho-D-glycerate <=> Phosphoenolpyruvate. 2-Phospho-D-glycerate <=> Phosphoenolpyruvate + H2O (R00658, EC 4.2.1.11). Catalysed by enolase 1/2/3: eno (QNO26_05770).
- 3-Oxoadipyl-CoA <=> Succinyl-CoA. Succinyl-CoA + Acetyl-CoA <=> CoA + 3-Oxoadipyl-CoA (R00829, EC 2.3.1.16). Catalysed by acetyl-CoA acyltransferase: QNO26_13315.
- Acetyl phosphate <=> Acetyl-CoA. Acetyl-CoA + Orthophosphate <=> CoA + Acetyl phosphate (R00230, EC 2.3.1.8). Catalysed by phosphate acetyltransferase: pta (QNO26_03875).
- Acetate <=> Acetyl-CoA. ATP + Acetate + CoA <=> AMP + Diphosphate + Acetyl-CoA (R00235, EC 6.2.1.1). Catalysed by acetyl-CoA synthetase: acs (QNO26_04000).
- 5-Amino-6-(1-D-ribitylamino)uracil <=> 5-Amino-5-(4-hydroxybenzyl)-6-(D-ribitylimino)-5,6-dihydrouracil. 5-Amino-6-(1-D-ribitylamino)uracil + L-Tyrosine + S-Adenosyl-L-methionine <=> 5-Amino-5-(4-hydroxybenzyl)-6-(D-ribitylimino)-5,6-dihydrouracil + Iminoglycine + L-Methionine + 5'-Deoxyadenosine (R12161, EC 2.5.1.147). Catalysed by FO synthase: cofG (QNO26_01220).
- 5-Amino-5-(4-hydroxybenzyl)-6-(D-ribitylimino)-5,6-dihydrouracil <=> 7,8-Didemethyl-8-hydroxy-5-deazariboflavin. 5-Amino-5-(4-hydroxybenzyl)-6-(D-ribitylimino)-5,6-dihydrouracil + S-Adenosyl-L-methionine <=> 7,8-Didemethyl-8-hydroxy-5-deazariboflavin + Ammonia + L-Methionine + 5'-Deoxyadenosine (R12162, EC 4.3.1.32). Catalysed by FO synthase: cofG.
- (2S)-Lactyl-2-diphospho-5'-guanosine + 7,8-Didemethyl-8-hydroxy-5-deazariboflavin <=> Coenzyme F420-0. 7,8-Didemethyl-8-hydroxy-5-deazariboflavin + (2S)-Lactyl-2-diphospho-5'-guanosine <=> Coenzyme F420-0 + GMP (R09398, EC 2.7.8.28). Catalysed by LPPG:FO 2-phospho-L-lactate transferase: cofD (QNO26_01200).
- Coenzyme F420-0 <=> Coenzyme F420-1. Coenzyme F420-0 + GTP + L-Glutamate <=> Coenzyme F420-1 + GDP + Orthophosphate (R09399, EC 6.3.2.31). Catalysed by dehydro coenzyme F420 reductase / coenzyme F420-0:L-glutamate ligase / coenzyme F420-1:gamma-L-glutamate ligase: cofE (QNO26_01660).
- Coenzyme F420-1 <=> Coenzyme F420. Coenzyme F420-1 + GTP + L-Glutamate <=> Coenzyme F420 + GDP + Orthophosphate (R09400, EC 6.3.2.34). Catalysed by dehydro coenzyme F420 reductase / coenzyme F420-0:L-glutamate ligase / coenzyme F420-1:gamma-L-glutamate ligase: cofE.
- (2R)-O-Phospho-3-sulfolactate <=> (2R)-3-Sulfolactate. (2R)-O-Phospho-3-sulfolactate + H2O <=> (2R)-3-Sulfolactate + Orthophosphate (R05789, EC 3.1.3.71). Catalysed by 2-phosphosulfolactate phosphatase: QNO26_12950.
- (2R)-3-Sulfolactate <=> 3-Sulfopyruvate. (2R)-3-Sulfolactate + NAD+ <=> 3-Sulfopyruvate + NADH + H+ (R07136, EC 1.1.1.37). Catalysed by malate dehydrogenase: QNO26_00695.
- 2-Hydroxy-5-carboxymethylmuconate semialdehyde <=> 5-Carboxymethyl-2-hydroxymuconate. 2-Hydroxy-5-carboxymethylmuconate semialdehyde + NAD+ + H2O <=> 5-Carboxymethyl-2-hydroxymuconate + NADH + H+ (R04418, EC 1.2.1.60). Catalysed by 5-carboxymethyl-2-hydroxymuconic-semialdehyde dehydrogenase: hpaE (QNO26_12005).
- D-Galacturonate <=> D-Tagaturonate (R01983, EC 5.3.1.12). Catalysed by glucuronate isomerase: uxaC (QNO26_13185).
- Acetaldehyde <=> Acetate. Acetaldehyde + NAD+ + H2O <=> Acetate + NADH + H+ (R00710, EC 1.2.1.3). Catalysed by aldehyde dehydrogenase (NAD+): QNO26_04210.
- Acetaldehyde <=> Acetate. Acetaldehyde + NADP+ + H2O <=> Acetate + NADPH + H+ (R00711, EC 1.2.1.-). Catalysed by aldehyde dehydrogenase: QNO26_14350.
- Pyruvate <=> Phosphoenolpyruvate. ATP + Pyruvate <=> ADP + Phosphoenolpyruvate (R00200, EC 2.7.1.40). Catalysed by pyruvate kinase: pyk (QNO26_07070).
- Enolpyruvoyl-2-diphospho-5'-guanosine + 7,8-Didemethyl-8-hydroxy-5-deazariboflavin <=> Dehydro coenzyme F420-0. Enolpyruvoyl-2-diphospho-5'-guanosine + 7,8-Didemethyl-8-hydroxy-5-deazariboflavin <=> GMP + Dehydro coenzyme F420-0 (R12648, EC 2.7.8.28). Catalysed by LPPG:FO 2-phospho-L-lactate transferase: cofD.
- Dehydro coenzyme F420-0 <=> Coenzyme F420-0. Coenzyme F420-0 + FMN <=> Dehydro coenzyme F420-0 + Reduced FMN (R12720, EC 1.3.8.17). Catalysed by dehydro coenzyme F420 reductase / coenzyme F420-0:L-glutamate ligase / coenzyme F420-1:gamma-L-glutamate ligase: cofE.
- Pyruvate <=> Acetyl-CoA. Pyruvate + CoA + NAD+ <=> Acetyl-CoA + CO2 + NADH + H+ (R00209, EC 1.2.1.104). Catalysed by pyruvate dehydrogenase E1 component: aceE (QNO26_07715); dihydrolipoyl dehydrogenase: lpdA (QNO26_07560), lpdA (QNO26_09890); pyruvate dehydrogenase E2 component (dihydrolipoyllysine-residue acetyltransferase): sucB (QNO26_07565).
- Pyruvate <=> Acetyl-CoA. Acetyl-CoA + Formate <=> CoA + Pyruvate (R00212, EC 2.3.1.54). Catalysed by formate C-acetyltransferase: pflB (QNO26_10830).
- Oxaloacetate <=> Phosphoenolpyruvate. GTP + Oxaloacetate <=> GDP + Phosphoenolpyruvate + CO2 (R00431, EC 4.1.1.32). Catalysed by phosphoenolpyruvate carboxykinase (GTP): QNO26_11955.
- Oxaloacetate <=> Phosphoenolpyruvate. ITP + Oxaloacetate <=> IDP + Phosphoenolpyruvate + CO2 (R00726, EC 4.1.1.32). Catalysed by phosphoenolpyruvate carboxykinase (GTP): QNO26_11955.
- L-Glutamate <=> L-Glutamine. 2 L-Glutamate + NADP+ <=> L-Glutamine + 2-Oxoglutarate + NADPH + H+ (R00114, EC 1.4.1.13). Catalysed by glutamate synthase (NADPH) large chain: gltB.
- 2-Oxoglutarate <=> Succinyl-CoA. 2-Oxoglutarate + CoA + NAD+ <=> Succinyl-CoA + CO2 + NADH + H+ (R08549, EC 1.2.1.105). Catalysed by dihydrolipoyl dehydrogenase: lpdA.
- 4-Aminobutanoate <=> Succinate semialdehyde. 4-Aminobutanoate + 2-Oxoglutarate <=> Succinate semialdehyde + L-Glutamate (R01648, EC 2.6.1.19). Catalysed by 4-aminobutyrate aminotransferase / (S)-3-amino-2-methylpropionate transaminase / 5-aminovalerate transaminase: gabT.
- L-Glutamate <=> L-Glutamyl-tRNA(Glu). tRNA(Glu) + L-Glutamate + ATP <=> L-Glutamyl-tRNA(Glu) + Diphosphate + AMP (R05578, EC 6.1.1.17). Catalysed by glutamyl-tRNA synthetase: gltX (QNO26_08930).
- 5-Aminolevulinate <=> Porphobilinogen. 2 5-Aminolevulinate <=> Porphobilinogen + 2 H2O (R00036, EC 4.2.1.24). Catalysed by porphobilinogen synthase: hemB (QNO26_01190).
- Porphobilinogen <=> Hydroxymethylbilane. 4 Porphobilinogen + H2O <=> Hydroxymethylbilane + 4 Ammonia (R00084, EC 2.5.1.61). Catalysed by hydroxymethylbilane synthase: hemC (QNO26_01180).
- 3-Phospho-D-glycerate <=> 3-Phosphonooxypyruvate. 3-Phospho-D-glycerate + NAD+ <=> 3-Phosphonooxypyruvate + NADH + H+ (R01513, EC 1.1.1.95). Catalysed by D-3-phosphoglycerate dehydrogenase / 2-oxoglutarate reductase: serA (QNO26_08965).
- L-Serine <=> O-Acetyl-L-serine. L-Serine + Acetyl-CoA <=> O-Acetyl-L-serine + CoA (R00586, EC 2.3.1.30). Catalysed by serine O-acetyltransferase: cysE (QNO26_10970).
- Hydrogen sulfide + O-Acetyl-L-serine <=> Acetate + L-Cysteine. O-Acetyl-L-serine + Hydrogen sulfide <=> L-Cysteine + Acetate (R00897, EC 2.5.1.47). Catalysed by cysteine synthase: cysK (QNO26_10965).
- L-Serine <=> 5,10-Methylenetetrahydromethanopterin. L-Serine + 5,6,7,8-Tetrahydromethanopterin <=> 5,10-Methylenetetrahydromethanopterin + Glycine + H2O (R09099, EC 2.1.2.1). Catalysed by glycine hydroxymethyltransferase: glyA.
- alpha-D-Glucose 6-phosphate <=> beta-D-Fructose 6-phosphate (R02740, EC 5.3.1.9). Catalysed by glucose-6-phosphate isomerase: pgi.
- 2,3-Dihydroxytoluene <=> 2-Hydroxy-6-keto-2,4-heptadienoate. 2,3-Dihydroxytoluene + Oxygen <=> 2-Hydroxy-6-keto-2,4-heptadienoate (R04089, EC 1.13.11.2). Catalysed by catechol 2,3-dioxygenase: QNO26_09550.
- D-Gluconic acid <=> 6-Phospho-D-gluconate. ATP + D-Gluconic acid <=> ADP + 6-Phospho-D-gluconate (R01737, EC 2.7.1.12). Catalysed by gluconokinase: QNO26_05675.
- L-Aspartate 4-semialdehyde <=> (2S,4S)-4-Hydroxy-2,3,4,5-tetrahydrodipicolinate. L-Aspartate 4-semialdehyde + Pyruvate <=> (2S,4S)-4-Hydroxy-2,3,4,5-tetrahydrodipicolinate + H2O (R10147, EC 4.3.3.7). Catalysed by 4-hydroxy-tetrahydrodipicolinate synthase: dapA (QNO26_10500).
- 3-Oxopimeloyl-CoA <=> Glutaryl-CoA. 3-Oxopimeloyl-CoA + CoA <=> Glutaryl-CoA + Acetyl-CoA (R05586, EC 2.3.1.16). Catalysed by acetyl-CoA acyltransferase: QNO26_13315.
- Urea <=> HCO3- + Ammonia. Urea + 2 H2O <=> HCO3- + 2 Ammonia (R13420, EC 3.5.1.5). Catalysed by urease subunit alpha: ureC (QNO26_02835).
- Ammonia <=> L-Glutamine. ATP + L-Glutamate + Ammonia <=> ADP + Orthophosphate + L-Glutamine (R00253, EC 6.3.1.2). Catalysed by glutamine synthetase: glnA (QNO26_07585), glnA (QNO26_07670).
- D-Glucose 1-phosphate <=> UDP-glucose. UTP + D-Glucose 1-phosphate <=> Diphosphate + UDP-glucose (R00289, EC 2.7.7.9). Catalysed by UTP--glucose-1-phosphate uridylyltransferase: galU (QNO26_05105).
- O-Phospho-L-serine <=> L-Serine. O-Phospho-L-serine + H2O <=> L-Serine + Orthophosphate (R00582, EC 3.1.3.3). Catalysed by phosphoserine phosphatase: serB (QNO26_06715).
- Ethanol <=> Acetaldehyde. Ethanol + NAD+ <=> Acetaldehyde + NADH + H+ (R00754, EC 1.1.1.1). Catalysed by acetaldehyde dehydrogenase / alcohol dehydrogenase: adhE.
- beta-D-Glucose <=> D-Glucono-1,5-lactone. beta-D-Glucose + NAD+ <=> D-Glucono-1,5-lactone + NADH + H+ (R01520, EC 1.1.1.47). Catalysed by glucose 1-dehydrogenase: QNO26_01955.
- beta-D-Glucose <=> D-Glucono-1,5-lactone. beta-D-Glucose + NADP+ <=> D-Glucono-1,5-lactone + NADPH + H+ (R01521, EC 1.1.1.47). Catalysed by glucose 1-dehydrogenase: QNO26_01955.
- beta-D-Glucose <=> beta-D-Glucose 6-phosphate. ATP + beta-D-Glucose <=> ADP + beta-D-Glucose 6-phosphate (R01600, EC 2.7.1.2). Catalysed by glucokinase: QNO26_02040.
- alpha-D-Glucose <=> alpha-D-Glucose 6-phosphate. ATP + alpha-D-Glucose <=> ADP + alpha-D-Glucose 6-phosphate (R01786, EC 2.7.1.2). Catalysed by glucokinase: QNO26_02040.
- D-Glucose 1-phosphate <=> alpha-D-Glucose 6-phosphate (R00959, EC 5.4.2.2). Catalysed by phosphoglucomutase: pgm (QNO26_01865).
- Butanal <=> Butanoyl-CoA. Butanal + CoA + NAD+ <=> Butanoyl-CoA + NADH + H+ (R01172, EC 1.2.1.10). Catalysed by acetaldehyde dehydrogenase / alcohol dehydrogenase: adhE.
- D-Glucuronate <=> D-Fructuronate (R01482, EC 5.3.1.12). Catalysed by glucuronate isomerase: uxaC.
- L-Homoserine <=> O-Phospho-L-homoserine. ATP + L-Homoserine <=> ADP + O-Phospho-L-homoserine (R01771, EC 2.7.1.39). Catalysed by homoserine kinase: thrB (QNO26_10995).
- O-Phospho-L-homoserine <=> L-Threonine. O-Phospho-L-homoserine + H2O <=> L-Threonine + Orthophosphate (R01466, EC 4.2.3.1). Catalysed by threonine synthase: thrC (QNO26_11000).
- L-Homoserine <=> O-Succinyl-L-homoserine. Succinyl-CoA + L-Homoserine <=> CoA + O-Succinyl-L-homoserine (R01777, EC 2.3.1.46). Catalysed by homoserine O-acetyltransferase/O-succinyltransferase: QNO26_11205.
- 3-[(3aS,4S,7aS)-7a-Methyl-1,5-dioxo-octahydro-1H-inden-4-yl]propanoyl-CoA <=> 3-[(3aS,4S,5R,7aS)-5-Hydroxy-7a-methyl-1-oxooctahydro-1H-inden-4-yl]propanoyl-CoA (R13475, EC 1.1.-.-). Catalysed by hydroxylacyl dehydrogenase: QNO26_01570.
- N-Succinyl-LL-2,6-diaminoheptanedioate <=> LL-2,6-Diaminoheptanedioate. N-Succinyl-LL-2,6-diaminoheptanedioate + H2O <=> Succinate + LL-2,6-Diaminoheptanedioate (R02734, EC 3.5.1.18). Catalysed by succinyl-diaminopimelate desuccinylase: dapE (QNO26_06275).
- LL-2,6-Diaminoheptanedioate <=> meso-2,6-Diaminoheptanedioate (R02735, EC 5.1.1.7). Catalysed by diaminopimelate epimerase: dapF (QNO26_10445).
- meso-2,6-Diaminoheptanedioate <=> L-Lysine. meso-2,6-Diaminoheptanedioate <=> L-Lysine + CO2 (R00451, EC 4.1.1.20). Catalysed by diaminopimelate decarboxylase: lysA (QNO26_11010).
- D-Fructose <=> D-Fructose 1-phosphate. Protein N(pi)-phospho-L-histidine + D-Fructose <=> Protein histidine + D-Fructose 1-phosphate (R03232, EC 2.7.1.202). Catalysed by fructose PTS system EIIBC or EIIC component: QNO26_08880.
- D-Allose 6-phosphate <=> D-Allulose 6-phosphate (R09030, EC 5.3.1.6). Catalysed by ribose 5-phosphate isomerase B: QNO26_13055.
- 7-Methyl-3-oxo-6-octenoyl-CoA <=> 5-Methylhex-4-enoyl-CoA + Acetyl-CoA. 7-Methyl-3-oxo-6-octenoyl-CoA + CoA <=> 5-Methylhex-4-enoyl-CoA + Acetyl-CoA (R08091, EC 2.3.1.16). Catalysed by acetyl-CoA acyltransferase: QNO26_13315.
- 5-Methyl-3-oxo-4-hexenoyl-CoA <=> 3-Methylcrotonyl-CoA. 5-Methyl-3-oxo-4-hexenoyl-CoA + CoA <=> 3-Methylcrotonyl-CoA + Acetyl-CoA (R08095, EC 2.3.1.16). Catalysed by acetyl-CoA acyltransferase: QNO26_13315.
- O-Phospho-L-serine <=> 3-Phosphonooxypyruvate. O-Phospho-L-serine + 2-Oxoglutarate <=> 3-Phosphonooxypyruvate + L-Glutamate (R04173, EC 2.6.1.52). Catalysed by phosphoserine aminotransferase: serC (QNO26_04630).
- 2,3,4,5-Tetrahydrodipicolinate <=> (2S,4S)-4-Hydroxy-2,3,4,5-tetrahydrodipicolinate. 2,3,4,5-Tetrahydrodipicolinate + NAD+ + H2O <=> (2S,4S)-4-Hydroxy-2,3,4,5-tetrahydrodipicolinate + NADH + H+ (R04198, EC 1.17.1.8). Catalysed by 4-hydroxy-tetrahydrodipicolinate reductase: dapB (QNO26_10550).
- 2,3,4,5-Tetrahydrodipicolinate <=> (2S,4S)-4-Hydroxy-2,3,4,5-tetrahydrodipicolinate. 2,3,4,5-Tetrahydrodipicolinate + NADP+ + H2O <=> (2S,4S)-4-Hydroxy-2,3,4,5-tetrahydrodipicolinate + NADPH + H+ (R04199, EC 1.17.1.8). Catalysed by 4-hydroxy-tetrahydrodipicolinate reductase: dapB.
- 2,3,4,5-Tetrahydrodipicolinate <=> N-Succinyl-2-L-amino-6-oxoheptanedioate. Succinyl-CoA + 2,3,4,5-Tetrahydrodipicolinate + H2O <=> CoA + N-Succinyl-2-L-amino-6-oxoheptanedioate (R04365, EC 2.3.1.117). Catalysed by 2,3,4,5-tetrahydropyridine-2,6-dicarboxylate N-succinyltransferase: dapD (QNO26_06270).
- 3-Sulfocatechol <=> 2-Hydroxymuconate. 3-Sulfocatechol + Oxygen + H2O <=> 2-Hydroxymuconate + Sulfite (R07795, EC 1.13.11.2). Catalysed by catechol 2,3-dioxygenase: QNO26_09550.
- Chloroacetaldehyde <=> Chloroacetic acid. Chloroacetaldehyde + NAD+ + H2O <=> Chloroacetic acid + NADH + H+ (R05286, EC 1.2.1.3). Catalysed by aldehyde dehydrogenase (NAD+): QNO26_04210.
- trans-3-Chloro-2-propene-1-ol <=> trans-3-Chloroallyl aldehyde. trans-3-Chloro-2-propene-1-ol + NAD+ <=> trans-3-Chloroallyl aldehyde + NADH + H+ (R05233, EC 1.1.1.1). Catalysed by acetaldehyde dehydrogenase / alcohol dehydrogenase: adhE.
- trans-3-Chloroallyl aldehyde <=> trans-3-Chloroacrylic acid. trans-3-Chloroallyl aldehyde + H2O <=> trans-3-Chloroacrylic acid + 2 H+ (R05237, EC 1.2.1.3). Catalysed by aldehyde dehydrogenase (NAD+): QNO26_04210.
- cis-3-Chloro-2-propene-1-ol <=> cis-3-Chloroallyl aldehyde. cis-3-Chloro-2-propene-1-ol + NAD+ <=> cis-3-Chloroallyl aldehyde + NADH + H+ (R05234, EC 1.1.1.1). Catalysed by acetaldehyde dehydrogenase / alcohol dehydrogenase: adhE.
- cis-3-Chloroallyl aldehyde <=> cis-3-Chloroacrylic acid. cis-3-Chloroallyl aldehyde + H2O <=> cis-3-Chloroacrylic acid + 2 H+ (R05238, EC 1.2.1.3). Catalysed by aldehyde dehydrogenase (NAD+): QNO26_04210.
- 3-Vinylcatechol <=> 2-Hydroxy-6-oxoocta-2,4,7-trienoate. 3-Vinylcatechol + Oxygen <=> 2-Hydroxy-6-oxoocta-2,4,7-trienoate (R05404, EC 1.13.11.2). Catalysed by catechol 2,3-dioxygenase: QNO26_09550.
- Benzoylacetyl-CoA <=> Benzoyl-CoA. Benzoylacetyl-CoA + CoA <=> Benzoyl-CoA + Acetyl-CoA (R05506, EC 2.3.1.16). Catalysed by acetyl-CoA acyltransferase: QNO26_13315.
- 4-Chlorocatechol <=> 5-Chloro-2-hydroxymuconic semialdehyde. 4-Chlorocatechol + Oxygen <=> 5-Chloro-2-hydroxymuconic semialdehyde (R05406, EC 1.13.11.2). Catalysed by catechol 2,3-dioxygenase: QNO26_09550.
- 1-Hydroxymethylnaphthalene <=> 1-Naphthaldehyde. 1-Hydroxymethylnaphthalene + NAD+ <=> 1-Naphthaldehyde + NADH + H+ (R06917, EC 1.1.1.1). Catalysed by acetaldehyde dehydrogenase / alcohol dehydrogenase: adhE.
- (2-Naphthyl)methanol <=> 2-Naphthaldehyde. (2-Naphthyl)methanol + NAD+ <=> 2-Naphthaldehyde + NADH + H+ (R06927, EC 1.1.1.1). Catalysed by acetaldehyde dehydrogenase / alcohol dehydrogenase: adhE.
- 3,24-Dioxocholest-4-en-26-oyl-CoA <=> 3-Oxochol-4-en-24-oyl-CoA. 3,24-Dioxocholest-4-en-26-oyl-CoA + CoA <=> 3-Oxochol-4-en-24-oyl-CoA + Propanoyl-CoA (R13467, EC 2.3.1.16). Catalysed by acetyl-CoA acyltransferase: QNO26_13315.
- 3,22-Dioxochol-4-en-24-oyl-CoA <=> 3-Oxopregnene-20-carboxyl-CoA. 3,22-Dioxochol-4-en-24-oyl-CoA + CoA <=> 3-Oxopregnene-20-carboxyl-CoA + Acetyl-CoA (R13471, EC 2.3.1.16). Catalysed by acetyl-CoA acyltransferase: QNO26_13315.
- 3-[(3aS,4S,5R,7aS)-5-Hydroxy-7a-methyl-1-oxooctahydro-1H-inden-4-yl]-3-oxopropanoyl-CoA <=> (3aS,4S,5R,7aS)-5-Hydroxy-7a-methyl-1-oxooctahydro-1H-indene-4-carboxyl-CoA + Acetyl-CoA. 3-[(3aS,4S,5R,7aS)-5-Hydroxy-7a-methyl-1-oxooctahydro-1H-inden-4-yl]-3-oxopropanoyl-CoA + CoA <=> (3aS,4S,5R,7aS)-5-Hydroxy-7a-methyl-1-oxooctahydro-1H-indene-4-carboxyl-CoA + Acetyl-CoA (R13479, EC 2.3.1.16). Catalysed by acetyl-CoA acyltransferase: QNO26_13315.
- (3aS,4S,5R,7aS)-5-Hydroxy-7a-methyl-1-oxooctahydro-1H-indene-4-carboxyl-CoA <=> (7aS)-7a-Methyl-1,5-dioxo-2,3,5,6,7,7a-hexahydro-1H-indene-4-carboxyl-CoA (R13480). Catalysed by hydroxylacyl dehydrogenase: QNO26_01570; acyl-CoA dehydrogenase: QNO26_01580.
- (3R)-2-(2-carboxyethyl)-3-methyl-6-oxocyclohex-1-ene-1-carboxyl-CoA <=> 9-Carboxy-6-methyl-3,7-dioxononanoyl-CoA. (3R)-2-(2-carboxyethyl)-3-methyl-6-oxocyclohex-1-ene-1-carboxyl-CoA + H2O <=> 9-Carboxy-6-methyl-3,7-dioxononanoyl-CoA (R13482, EC 4.1.-.-). Catalysed by COCHEA-CoA hydrolase alpha subunit: QNO26_01520.
- 9-Carboxy-6-methyl-3,7-dioxononanoyl-CoA <=> 7-Carboxy-4-methyl-5-oxoheptanoyl-CoA. 9-Carboxy-6-methyl-3,7-dioxononanoyl-CoA + CoA <=> 7-Carboxy-4-methyl-5-oxoheptanoyl-CoA + Acetyl-CoA (R13483, EC 2.3.1.16). Catalysed by acetyl-CoA acyltransferase: QNO26_13315.

[Other genes on the map]
- prpB (QNO26_01375): methylisocitrate lyase [K03417; EC 4.1.3.30]
- QNO26_01535: trans-4-hydroxycyclohexanecarboxylate dehydrogenase [K27673; EC 1.1.1.226]
- QNO26_01545: acyl-CoA dehydrogenase family protein [K28221; EC 1.3.99.-]

[Modules complete in this genome]
- Formaldehyde assimilation, ribulose monophosphate pathway (M00345)
- Pentose phosphate pathway (Pentose phosphate cycle) (M00004)
- Pentose phosphate pathway, oxidative phase, glucose-6P => ribulose-5P (M00006)
- Pentose phosphate pathway, non-oxidative phase, fructose-6P => ribose-5P (M00007)
- Phosphate acetyltransferase-acetate kinase pathway, acetyl-CoA => acetate (M00579)
- Methylcitrate cycle (M00982)
